Path2Models BMID000000140531: Valine, leucine and isoleucine degradation
Organism: Escherichia coli O127:H6 (strain E2348/69 / EPEC)
18 reactions and 19 genes.
The model assigns no subsystems; reactions are grouped by the KEGG pathway of their KEGG reaction, so a group may be only a fragment of its pathway. Arrows are two-way because the pipeline did not curate directions.

1. Acetyl-CoA:acetyl-CoA C-acetyltransferase, EC 2.3.1.16, 2.3.1.9
   CoA + acetoacetyl-CoA(4-) <-> 2 acetyl-CoA(4-)  (intracellular)
   Genes: E2348C_2369 or E2348C_3115

2. acetyl-CoA:propanoyl-CoA 2-C-acetyltransferase, EC 2.3.1.16, 2.3.1.9
   CoA + 2-methylacetoacetyl-CoA(4-) <-> acetyl-CoA(4-) + propionyl-CoA(4-)  (intracellular)
   Genes: E2348C_2481 or E2348C_4157

3. 3-Hydroxyisopentyl-CoA hydro-lyase, EC 4.2.1.17
   H2O + 3-methylbut-2-enoyl-CoA <-> 3-hydroxyisovaleryl-CoA  (intracellular)
   Genes: E2348C_2480 or E2348C_4158

4. (2S,3S)-3-Hydroxy-2-methylbutanoyl-CoA hydro-liase, EC 4.2.1.17
   H2O + 2-methylbut-2-enoyl-CoA <-> (2S,3S)-3-hydroxy-2-methylbutanoyl-CoA(4-)  (intracellular)
   Genes: E2348C_2480 or E2348C_4158

5. (2S,3S)-3-hydroxy-2-methylbutanoyl-CoA:NAD+ oxidoreductase, EC 1.1.1.178, 1.1.1.35
   H(+) + NADH(2-) + 2-methylacetoacetyl-CoA(4-) <-> (2S,3S)-3-hydroxy-2-methylbutanoyl-CoA(4-) + NAD(+)  (intracellular)
   Genes: E2348C_2480 or E2348C_4158

6. enzyme N6-(dihydrolipoyl)lysine:NAD+ oxidoreductase, EC 1.8.1.4
   H(+) + NADH(2-) + Enzyme N6-(lipoyl)lysine <-> dihydrolipoylprotein + NAD(+)  (intracellular)
   Genes: E2348C_0119 or E2348C_4372 or E2348C_0605 or E2348C_0606 or E2348C_4370 or E2348C_4371 or E2348C_0117 or E2348C_0118

7. (S)-2-methylbutanoyl-CoA:enzyme N6-(dihydrolipoyl)lysine S-(2-methylbutanoyl)transferase, EC 2.3.1.168
   dihydrolipoylprotein + 2-methylbutanoyl-CoA <-> CoA + [Dihydrolipoyllysine-residue (2-methylpropanoyl)transferase] S-(2-methylbutanoyl)dihydrolipoyllysine  (intracellular)
   Genes: E2348C_0119 or E2348C_4372

8. R07604, EC 1.2.4.4
   H(+) + [Dihydrolipoyllysine-residue (2-methylpropanoyl)transferase] S-(2-methylbutanoyl)dihydrolipoyllysine + Thiamine diphosphate <-> 2-Methyl-1-hydroxybutyl-TPP + Enzyme N6-(lipoyl)lysine  (intracellular)
   Genes: E2348C_0119 or E2348C_4372

9. R07603, EC 1.2.4.4
   2 H(+) + (S)-3-methyl-2-oxovalerate + Thiamine diphosphate <-> CO(2) + 2-Methyl-1-hydroxybutyl-TPP  (intracellular)
   Genes: E2348C_0119 or E2348C_4372

10. 3-Hydroxy-2-methylpropanoate:NAD+ oxidoreductase, EC 1.1.1.31, 1.1.1.35
   3-hydroxy-2-isobutyrate + NAD(+) <-> H(+) + NADH(2-) + (S)-methylmalonate semialdehyde  (intracellular)
   Genes: E2348C_2480 or E2348C_4158

11. L-3-amino-isobutanoate:2-oxoglutarate aminotransferase, EC 2.6.1.22
   2-oxoglutarate + (S)-3-aminoisobutyric acid zwitterion <-> L-glutamate + (S)-methylmalonate semialdehyde  (intracellular)
   Genes: E2348C_2925

12. L-Valine:2-oxoglutarate aminotransferase, EC 2.6.1.42, 2.6.1.6
   3-methyl-2-oxobutanoate + L-glutamate <-> L-valine zwitterion + 2-oxoglutarate  (intracellular)
   Genes: E2348C_4072 or E2348C_2430 or E2348C_3824 or MetaCyc_GJAO_4221_MONOMER

13. L-Isoleucine:2-oxoglutarate aminotransferase, EC 2.6.1.42, 2.6.1.67
   2-oxoglutarate + L-isoleucine zwitterion <-> (S)-3-methyl-2-oxovalerate + L-glutamate  (intracellular)
   Genes: E2348C_4072 or MetaCyc_GJAO_4221_MONOMER

14. L-Isoleucine:oxygen oxidoreductase (deaminating), EC 1.4.3.2
   H2O + L-isoleucine zwitterion + dioxygen <-> NH4(+) + hydrogen peroxide + (S)-3-methyl-2-oxovalerate  (intracellular)
   Genes: E2348C_4072

15. L-leucine:NAD+ oxidoreductase (deaminating), EC 1.4.1.9
   H(+) + NADH(2-) + NH4(+) + 4-methyl-2-oxopentanoate <-> L-leucine zwitterion + H2O + NAD(+)  (intracellular)
   Genes: E2348C_4072

16. L-Leucine:2-oxoglutarate aminotransferase, EC 2.6.1.42, 2.6.1.6, 2.6.1.67
   4-methyl-2-oxopentanoate + L-glutamate <-> L-leucine zwitterion + 2-oxoglutarate  (intracellular)
   Genes: E2348C_4072 or MetaCyc_GJAO_4221_MONOMER

17. L-Valine:NAD+ oxidoreductase(deaminating), EC 1.4.1.23, 1.4.1.9
   H(+) + NADH(2-) + NH4(+) + 3-methyl-2-oxobutanoate <-> L-valine zwitterion + H2O + NAD(+)  (intracellular)
   Genes: E2348C_2430 or E2348C_3824 or E2348C_4072

18. (S)-3-Hydroxyisobutyryl-CoA hydro-lyase, EC 4.2.1.17
   H2O + methacrylyl-CoA <-> (S)-3-hydroxyisobutyryl-CoA  (intracellular)
   Genes: E2348C_2480 or E2348C_4158